De Novo Triacylglycerol Biosynthesis TG(18:2(9Z,12Z)/18:3(6Z,9Z,12Z)/22:5(7Z,10Z,13Z,16Z,19Z)) (SMP0066663, PW067673)

Organism: Mus musculus
Category: Metabolic

Summary:
A triglyceride (TG, triacylglycerol, TAG, or triacylglyceride) is an ester derived from glycerol and three fatty acids. Triglycerides are the main constituents of body fat in humans and other animals, as well as vegetable fat. They are also present in the blood to enable the bidirectional transference of adipose fat and blood glucose from the liver, and are a major component of human skin oils (Wikipedia). De novo biosynthesis of triglycerides is also known as the phosphatidic acid pathway, and it is mainly associated with the liver and adipose tissue. All membrane-localized enzymes are coloured dark green in the image. First, dihydroxyacetone phosphate (or glycerone phosphate) from glycolysis is used by the cytosolic enzyme glycerol-3-phosphate dehydrogenase [NAD(+)] to synthesize sn-glycerol 3-phosphate. Second, the mitochondrial outer membrane enzyme glycerol-3-phosphate acyltransferase esterifies an acyl-group to the sn-1 position of sn-glycerol 3-phosphate to form 1-acyl-sn-glycerol 3-phosphate (lysophosphatidic acid or LPA). The next three steps are localized to the endoplasmic reticulum membrane. The enzyme 1-acyl-sn-glycerol-3-phosphate acyltransferase converts LPA into phosphatidic acid (1,2-diacyl-sn-glycerol 3-phosphate) by esterifying an acyl-group to the sn-2 position of the glycerol backbone. Next, magnesium-dependent phosphatidate phosphatase catalyzes the conversion of phosphatidic acid into diacylglycerol. Last, the enzyme diacylglycerol O-acyltransferase synthesizes triacylglycerol from diacylglycerol and a fatty acyl-CoA.

Steps:
1. NADH + Dihydroxyacetone phosphate + Hydrogen Ion => NAD + Glycerol 3-phosphate; catalysed by Glycerol-3-phosphate dehydrogenase [NAD(+)], cytoplasmic (Gpd1)
2. Linoleoyl-CoA + Glycerol 3-phosphate => Coenzyme A + LPA(18:2(9Z,12Z)/0:0); catalysed by Glycerol-3-phosphate acyltransferase 1, mitochondrial (Gpam)
3. Transport: LPA(18:2(9Z,12Z)/0:0) [Mitochondrial Outer Membrane] => LPA(18:2(9Z,12Z)/0:0) [Endoplasmic Reticulum Membrane]
4. LPA(18:2(9Z,12Z)/0:0) + gamma-Linolenoyl-CoA => Coenzyme A + PA(18:2(9Z,12Z)/18:3(6Z,9Z,12Z)); catalysed by 1-acyl-sn-glycerol-3-phosphate acyltransferase beta (Agpat2)
5. PA(18:2(9Z,12Z)/18:3(6Z,9Z,12Z)) + Water => DG(18:2(9Z,12Z)/18:3(6Z,9Z,12Z)/0:0) + Phosphate; catalysed by Phosphatidate phosphatase LPIN1 (Lpin1)
6. DG(18:2(9Z,12Z)/18:3(6Z,9Z,12Z)/0:0) + Clupanodonoyl-CoA => TG(18:2(9Z,12Z)/18:3(6Z,9Z,12Z)/22:5(7Z,10Z,13Z,16Z,19Z)) + Coenzyme A; catalysed by Diacylglycerol O-acyltransferase 1 (Dgat1)

Linked pathways:
Glycolysis via Dihydroxyacetone phosphate

Proteins:
Diacylglycerol O-acyltransferase 1 (Dgat1, Q9Z2A7); Glycerol-3-phosphate acyltransferase 1, mitochondrial (Gpam, Q61586); Phosphatidate phosphatase LPIN1 (Lpin1, Q91ZP3); 1-acyl-sn-glycerol-3-phosphate acyltransferase beta (Agpat2, Q8K3K7); Glycerol-3-phosphate dehydrogenase [NAD(+)], cytoplasmic (Gpd1, P13707)

Metabolites:
Clupanodonoyl-CoA; Coenzyme A; DG(18:2(9Z,12Z)/18:3(6Z,9Z,12Z)/0:0); Dihydroxyacetone phosphate; Glycerol 3-phosphate; Hydrogen Ion; LPA(18:2(9Z,12Z)/0:0); Linoleoyl-CoA; NAD; NADH; PA(18:2(9Z,12Z)/18:3(6Z,9Z,12Z)); Phosphate; TG(18:2(9Z,12Z)/18:3(6Z,9Z,12Z)/22:5(7Z,10Z,13Z,16Z,19Z)); Water; gamma-Linolenoyl-CoA